One subsystem of iZM4_478 (danlab-uw/zmRBA), a genome-scale metabolic model of Zymomonas mobilis subsp. mobilis ZM4 = ATCC 31821: 7 reactions.

1. 3-dehydroquinate transport
   3-Dehydroquinate [periplasm] <-> 3-Dehydroquinate [extracellular]

2. 3-dehydroshikimate transport
   3-Dehydroshikimate [periplasm] <-> 3-Dehydroshikimate [extracellular]

3. 4-hydroxybenzoate transport
   4-Hydroxybenzoate [periplasm] <-> 4-Hydroxybenzoate [extracellular]

4. Acetoin transport
   (S)-acetoin [periplasm] <-> (S)-acetoin [extracellular]

5. Glycoaldehyde transport
   Glycolaldehyde [periplasm] <-> Glycolaldehyde [extracellular]

6. myo-inositol phosphate transport via diffusion (extracellular to periplasm)
   myo-Inositol hexakisphosphate [extracellular] -> myo-Inositol hexakisphosphate [periplasm]

7. N2 transport
   Nitrogen [extracellular] -> Nitrogen [periplasm]

Subsystem: Transport, Outer Membrane